Organism: Mus musculus
Category: Metabolic

## Summary
A triglyceride (TG, triacylglycerol, TAG, or triacylglyceride) is an ester derived from glycerol and three fatty acids. Triglycerides are the main constituents of body fat in humans and other animals, as well as vegetable fat. They are also present in the blood to enable the bidirectional transference of adipose fat and blood glucose from the liver, and are a major component of human skin oils (Wikipedia). De novo biosynthesis of triglycerides is also known as the phosphatidic acid pathway, and it is mainly associated with the liver and adipose tissue. All membrane-localized enzymes are coloured dark green in the image. First, dihydroxyacetone phosphate (or glycerone phosphate) from glycolysis is used by the cytosolic enzyme glycerol-3-phosphate dehydrogenase [NAD(+)] to synthesize sn-glycerol 3-phosphate. Second, the mitochondrial outer membrane enzyme glycerol-3-phosphate acyltransferase esterifies an acyl-group to the sn-1 position of sn-glycerol 3-phosphate to form 1-acyl-sn-glycerol 3-phosphate (lysophosphatidic acid or LPA). The next three steps are localized to the endoplasmic reticulum membrane. The enzyme 1-acyl-sn-glycerol-3-phosphate acyltransferase converts LPA into phosphatidic acid (1,2-diacyl-sn-glycerol 3-phosphate) by esterifying an acyl-group to the sn-2 position of the glycerol backbone. Next, magnesium-dependent phosphatidate phosphatase catalyzes the conversion of phosphatidic acid into diacylglycerol. Last, the enzyme diacylglycerol O-acyltransferase synthesizes triacylglycerol from diacylglycerol and a fatty acyl-CoA.

## Proteins
Diacylglycerol O-acyltransferase 1 (Dgat1, Q9Z2A7); Glycerol-3-phosphate acyltransferase 1, mitochondrial (Gpam, Q61586); Phosphatidate phosphatase LPIN1 (Lpin1, Q91ZP3); 1-acyl-sn-glycerol-3-phosphate acyltransferase beta (Agpat2, Q8K3K7); Glycerol-3-phosphate dehydrogenase [NAD(+)], cytoplasmic (Gpd1, P13707)

## Metabolites
Anteisoheneicosanoyl-CoA; Coenzyme A; DG(a-21:0/a-21:0/0:0); Dihydroxyacetone phosphate; Glycerol 3-phosphate; Hydrogen Ion; Isopentadecanoyl-CoA; LPA(a-21:0/0:0); NAD; NADH; PA(a-21:0/a-21:0); Phosphate; TG(a-21:0/a-21:0/i-15:0); Water

## Reactions and transport
1. NADH + Dihydroxyacetone phosphate + Hydrogen Ion => NAD + Glycerol 3-phosphate; catalyst: Glycerol-3-phosphate dehydrogenase [NAD(+)], cytoplasmic (Gpd1)
2. Anteisoheneicosanoyl-CoA + Glycerol 3-phosphate => Coenzyme A + LPA(a-21:0/0:0); catalyst: Glycerol-3-phosphate acyltransferase 1, mitochondrial (Gpam)
3. Transport: LPA(a-21:0/0:0) [Mitochondrial Outer Membrane] => LPA(a-21:0/0:0) [Endoplasmic Reticulum Membrane]
4. Anteisoheneicosanoyl-CoA + LPA(a-21:0/0:0) => Coenzyme A + PA(a-21:0/a-21:0); catalyst: 1-acyl-sn-glycerol-3-phosphate acyltransferase beta (Agpat2)
5. Water + PA(a-21:0/a-21:0) => DG(a-21:0/a-21:0/0:0) + Phosphate; catalyst: Phosphatidate phosphatase LPIN1 (Lpin1)
6. Isopentadecanoyl-CoA + DG(a-21:0/a-21:0/0:0) => Coenzyme A + TG(a-21:0/a-21:0/i-15:0); catalyst: Diacylglycerol O-acyltransferase 1 (Dgat1)

## Linked pathways
Glycolysis via Dihydroxyacetone phosphate

Pathway: De Novo Triacylglycerol Biosynthesis TG(a-21:0/a-21:0/i-15:0) (SMP0103254, PW104294)